A KEGG organism pathway
Organism: Vibrio kanaloae (Prokaryotes > Bacteria > other Gammaproteobacteria > Vibrio)
Projected from a reference pathway through KEGG orthologs, so not all of it need apply to this organism.

Reactions
  Acetaldehyde => Acetyl-CoA. Acetaldehyde + CoA + NAD+ <=> Acetyl-CoA + NADH + H+ (R00228, EC 1.2.1.10). Catalysed by acetaldehyde dehydrogenase / alcohol dehydrogenase: adhE (BTD91_01765).
  5-Carboxymethyl-2-hydroxymuconate <=> 5-Carboxy-2-oxohept-3-enedioate (R04379, EC 5.3.3.10). Catalysed by 5-carboxymethyl-2-hydroxymuconate isomerase: BTD91_07445, BTD91_16745.
  2-Carboxy-2,5-dihydro-5-oxofuran-2-acetate => 2-Oxo-2,3-dihydrofuran-5-acetate. 2-Carboxy-2,5-dihydro-5-oxofuran-2-acetate <=> 2-Oxo-2,3-dihydrofuran-5-acetate + CO2 (R03470, EC 4.1.1.44). Catalysed by 4-carboxymuconolactone decarboxylase: BTD91_16480.
  Phenol => 4-Hydroxybenzoate. 4-Hydroxybenzoate <=> Phenol + CO2 (R01238, EC 4.1.1.61). Catalysed by flavin prenyltransferase: BTD91_08100.
  1-Hydroxymethylnaphthalene => 1-Naphthaldehyde. 1-Hydroxymethylnaphthalene + NAD+ <=> 1-Naphthaldehyde + NADH + H+ (R06917, EC 1.1.1.1). Catalysed by S-(hydroxymethyl)glutathione dehydrogenase / alcohol dehydrogenase: BTD91_16330; acetaldehyde dehydrogenase / alcohol dehydrogenase: adhE; alcohol dehydrogenase: yiaY (BTD91_14980).
  (2-Naphthyl)methanol => 2-Naphthaldehyde. (2-Naphthyl)methanol + NAD+ <=> 2-Naphthaldehyde + NADH + H+ (R06927, EC 1.1.1.1). Catalysed by S-(hydroxymethyl)glutathione dehydrogenase / alcohol dehydrogenase: BTD91_16330; acetaldehyde dehydrogenase / alcohol dehydrogenase: adhE; alcohol dehydrogenase: yiaY.

Name of this pathway: Degradation of aromatic compounds - Vibrio kanaloae
KEGG pathway vka01220
Class: Pathway map
